Model Exported from COBRA Toolbox (h-escoffier/MetabolicMediaLibrary): Biotin metabolism
Organism: Homo sapiens
12 reactions and 2 genes.

- Biocytin + H2O => L-Lysine + Biotin in the nucleus. Biotinidase (Biotin), Nuclear (EC 3.5.1.12), encoded by BTD. PMID 16011464, 5867120, 7758201, 8593541.
- H2O + Biocytin => L-Lysine + Biotin in the extracellular. Biotinidase (Biotin), Extracellular (EC 3.5.1.12), encoded by BTD. PMID 12459313, 7509806, 8001986. Also acts on biotin esters IT
- Apocarboxlase (No Lys Residue) + L-Lysine => H2O + H+ + Apoc-Lysine in the cytoplasm. Apocarboxylase Formation (EC 2.6.19.4), no gene assigned. PMID 10191093. IT faked reaction to balance reaction in human biotin metabolism
- Apoc-Lysine + Biotinyl-5-Adenosine-5'-Monophosphate => H+ + AMP + Holocarboxylase (Biotin Covalent Bound To Lys Residue Of Apoc) in the cytoplasm. Holocarboxylase Synthestase (Biotin Protein Ligase) (EC 3.5.1.12), encoded by HLCS. IT for human biotin metabolism
- H2O + Holocarboxylase (Biotin Covalent Bound To Lys Residue Of Apoc) => Apocarboxlase (No Lys Residue) + Biocytin in the cytoplasm. Proteolysis of ApoC-Lys-Biotin, no gene assigned.
- H2O + Biocytin => L-Lysine + Biotin in the cytoplasm. Biotinidase (Biotin) (EC 3.5.1.12), encoded by BTD. PMID 12459313, 15059618.
- H+ + ATP + Biotin => Diphosphate + Biotinyl-5-Adenosine-5'-Monophosphate in the cytoplasm. Biotin-[Acetyl Coenzyme A-Carboxylase] Ligase (EC 6.3.4.15), encoded by HLCS. PMID 12459313, 7842009.
- Apocarboxlase (No Lys Residue) + L-Lysine => H2O + H+ + Apoc-Lysine in the mitochondrion. Apocarboxylase Formation, Mitochondrial, no gene assigned. IT faked reaction to balance reaction in human biotin metabolism
- Apoc-Lysine + Biotinyl-5-Adenosine-5'-Monophosphate => H+ + AMP + Holocarboxylase (Biotin Covalent Bound To Lys Residue Of Apoc) in the mitochondrion. Holocarboxylase Synthestase (Biotin Protein Ligase), Mitochondrial (EC 3.5.1.12), encoded by HLCS. IT for human biotin metabolism
- H2O + Holocarboxylase (Biotin Covalent Bound To Lys Residue Of Apoc) => Apocarboxlase (No Lys Residue) + Biocytin in the mitochondrion. Proteolysis of ApoC-Lys-Biotin, Mitochondrial, no gene assigned.
- H2O + Biocytin => L-Lysine + Biotin in the mitochondrion. Biotinidase (Biotin), Mitochondrial (EC 3.5.1.12), encoded by BTD. PMID 12459313, 15059618. Also acts on biotin esters IT
- H+ + ATP + Biotin => Diphosphate + Biotinyl-5-Adenosine-5'-Monophosphate in the mitochondrion. Biotin-[Acetyl Coenzyme A-Carboxylase] Ligase, Mitochondrial (EC 6.3.4.15), encoded by HLCS. PMID 12459313, 7842009.

Genes: HLCS, BTD